Path2Models BMID000000141939: Carotenoid biosynthesis
Organism: Actinosynnema mirum (strain ATCC 29888 / DSM 43827 / NBRC 14064 / IMRU 3971)
13 reactions and 7 genes.
The model assigns no subsystems; reactions are grouped by the KEGG pathway of their KEGG reaction, so a group may be only a fragment of its pathway. Arrows are two-way because the pipeline did not curate directions.

1. R07858 (MNXR17618_i)
   Isorenieratene <-> beta-Isorenieratene  (intracellular)
   Genes: Amir_3813 or Amir_4947

2. R07857 (MNXR17617_i)
   all-trans-beta-carotene <-> beta-Isorenieratene  (intracellular)
   Genes: Amir_3813 or Amir_4947

3. carotenoid beta-end group lyase (decyclizing) (MNXR15795_i), EC 5.5.1.-, 5.5.1.19
   neurosporene <-> beta-zeacarotene  (intracellular)
   Genes: Amir_5144

4. carotenoid beta-end group lyase (decyclizing) (MNXR17616_i), EC 5.5.1.19
   beta-zeacarotene <-> 7,8-Dihydro-beta-carotene  (intracellular)
   Genes: Amir_5144

5. carotenoid beta-end group lyase (decyclizing) (MNXR15454_i), EC 5.5.1.19
   all-trans-beta-carotene <-> gamma-carotene  (intracellular)
   Genes: Amir_5144

6. R07541 (MNXR17379_i)
   gamma-carotene <-> Chlorobactene  (intracellular)
   Genes: Amir_3813 or Amir_4947

7. carotenoid beta-end group lyase (decyclizing) (MNXR16029_i), EC 5.5.1.19
   lycopene <-> gamma-carotene  (intracellular)
   Genes: Amir_5144

8. carotenoid beta-end group lyase (decyclizing) (MNXR60336_i), EC 5.5.1.-, 5.5.1.19
   delta-carotene <-> alpha-carotene  (intracellular)
   Genes: Amir_5144

9. Geranylgeranyl-diphosphate:geranylgeranyl-diphosphate geranylgeranyltransferase (MNXR57020_i), EC 2.5.1.32, 2.5.1.99
   2 Geranylgeranyl diphosphate <-> diphosphate(3-) + (1R,2R,3R)-prephytoene diphosphate  (intracellular)
   Genes: Amir_3811

10. prephytoene diphosphate:geranylgeranyl-diphosphate geranylgeranyltransferase (MNXR15602_i), EC 2.5.1.32
   diphosphate(3-) + 15-cis-phytoene <-> (1R,2R,3R)-prephytoene diphosphate  (intracellular)
   Genes: Amir_3811 or MetaCyc_GH7R_3860_MONOMER

11. prephytoene diphosphate:geranylgeranyl-diphosphate geranylgeranyltransferase (MNXR8603_i), EC 2.5.1.32, 2.5.1.99
   diphosphate(3-) + all-trans-phytoene <-> (1R,2R,3R)-prephytoene diphosphate  (intracellular)
   Genes: Amir_3811 or MetaCyc_GH7R_3860_MONOMER

12. farnesyl-diphosphate:farnesyl-diphosphate farnesyltransferase (MNXR59177_i), EC 2.5.1.-, 2.5.1.103, 2.5.1.21, 2.5.1.96
   2 Farnesyl diphosphate <-> diphosphate(3-) + presqualene diphosphate  (intracellular)
   Genes: MetaCyc_GH7R_3860_MONOMER

13. 15-cis-phytoene:acceptor oxidoreductase (MNXR61213_i), EC 1.3.99.-, 1.3.99.28, 1.3.99.29, 1.3.99.30, 1.3.99.31
   15-cis-phytoene + an oxidized electron acceptor <-> all-trans-phytofluene + AH2  (intracellular)
   Genes: MetaCyc_GH7R_1436_MONOMER or MetaCyc_GH7R_3858_MONOMER

Genes: Amir_3813, Amir_4947, Amir_5144, Amir_3811, MetaCyc_GH7R_3860_MONOMER, MetaCyc_GH7R_1436_MONOMER, MetaCyc_GH7R_3858_MONOMER